Metabolite Repair in an organism or community that the file does not name
Subsystem of SRR9222178.asm1 (Gibbons-Lab/2021_microbiome_course_data), a genome-scale metabolic model of an organism or community that the file does not name. It holds 8 reactions and 2 genes.
The model file names no subsystems; reactions are grouped by the subsystem or pathway that their identifiers have in BiGG, VMH, KEGG or MetaCyc, so a group may be only a fragment of its pathway.

1. NADH hydratase
   H2O + NADH → (R)-NADHX  (cytosol)
   Genes: k141_52_55 (can also be spontaneous)

2. NADHX epimerase
   Adenosine 5'-(3-{5-[(2S)-5-carbamoyl-2-hydroxy-3,4-dihydropyridin-1-yl]-5-deoxy-?-D-ribofuranosyl} dihydrogen diphosphate) ⇌ (R)-NADHX  (cytosol)
   Genes: k141_192_3

3. NADH hydratase
   H2O + NADH → Adenosine 5'-(3-{5-[(2S)-5-carbamoyl-2-hydroxy-3,4-dihydropyridin-1-yl]-5-deoxy-?-D-ribofuranosyl} dihydrogen diphosphate)  (cytosol)
   Genes: k141_52_55 (can also be spontaneous)

4. NADHX dehydratase
   ADP + Adenosine 5'-(3-{5-[(2S)-5-carbamoyl-2-hydroxy-3,4-dihydropyridin-1-yl]-5-deoxy-?-D-ribofuranosyl} dihydrogen diphosphate) → AMP + H+ + NADH + Phosphate  (cytosol)
   Genes: k141_192_3

5. NADPH hydratase
   H2O + NADPH → (R)-NADPHX  (cytosol)
   Genes: k141_52_55 (can also be spontaneous)

6. NADPHX epimerase
   (R)-NADPHX ⇌ (S)-NADPHX  (cytosol)
   Genes: k141_192_3

7. NADPHX dehydratase
   ADP + (S)-NADPHX → AMP + H+ + NADPH + Phosphate  (cytosol)
   Genes: k141_192_3

8. NADPH hydratase
   H2O + NADPH → (S)-NADPHX  (cytosol)
   Genes: k141_52_55 (can also be spontaneous)

Genes: k141_52_55, k141_192_3